Path2Models BMID000000141555: Cyanoamino acid metabolism
Organism: Staphylococcus aureus (strain MRSA252)
5 reactions and 4 genes.
The model assigns no subsystems; reactions are grouped by the KEGG pathway of their KEGG reaction, so a group may be only a fragment of its pathway. Arrows are two-way because the pipeline did not curate directions.

- (6R)-5,10-methylenetetrahydrofolate + H2O + glycine <-> L-serine + (6S)-5,6,7,8-tetrahydrofolate in the intracellular. 5,10-Methylenetetrahydrofolate:glycine hydroxymethyltransferase (EC 2.1.2.1), encoded by SAR2201 or SAR1614.
- H2O + gamma-Glutamyl-beta-cyanoalanine <-> H(+) + 3-cyano-L-alaninate + L-glutamate in the intracellular. (5-Glutamyl)-peptide:amino-acid 5-glutamyltransferase (EC 2.3.2.2), encoded by SAR0202.
- H2O + gamma-glutamyl-beta-aminopropiononitrile <-> β-aminopropionitrile + L-glutamate in the intracellular. gamma-Glutamyl-beta-aminopropiononitrile amidohydrolase (EC 2.3.2.2), encoded by SAR0202.
- NH4(+) + L-aspartate(1-) <-> L-asparagine zwitterion + H2O in the intracellular. L-Asparagine amidohydrolase (EC 3.5.1.1, 3.5.1.38, 3.5.5.4), encoded by SAR1487.
- H(+) + diphosphate(3-) + AMP + L-asparagine zwitterion <-> NH4(+) + ATP + L-aspartate(1-) in the intracellular. L-aspartate:ammonia ligase (AMP-forming) (EC 6.3.1.1, 6.3.5.4), encoded by SAR1487.